Pyrimidine catabolism in Escherichia coli KTE28
Subsystem of AGORA2 Escherichia coli KTE28, a genome-scale metabolic model of Escherichia coli KTE28, version 2.01. It holds 16 reactions and 21 genes.

1. ATP:2-deoxy-5-hydroxymethylcytidine-5-diphosphate phosphotransferase
   2-Deoxy-5-hydroxymethylcytidine-5-diphosphate + ATP <=> 2-Deoxy-5-hydroxymethylcytidine-5-triphosphate + ADP  (cytosol)
   Genes: WP_000963841.1

2. Cytosine Deaminase, EC 3.5.4.1
   cytosine + Water + proton => Ammonium + uracil  (cytosol)
   Genes: WP_001295811.1 or WEO_RS21235

3. Pyrimidine-Nucleoside Phosphorylase (Uracil), EC 2.4.2.2, 2.4.2.3
   hydrogenphosphate + Uridine <=> alpha-D-Ribose 1-phosphate + uracil  (cytosol)
   Genes: WP_000045178.1 or WEO_RS03080

4. dCTP aminohydrolase (dUMP-forming)
   dCTP + 2 Water => dUMP + Ammonium + Diphosphate  (cytosol)
   Genes: WP_000553553.1 or WEO_RS11640

5. 5-Nucleotidase (dUMP), EC 3.1.3.5, 3.1.3.89
   dUMP + Water => Deoxyuridine + hydrogenphosphate  (cytosol)
   Genes: (WEO_RS02470 or WEO_RS20650) or WEO_RS08705

6. Dihydropyrimidinase (5, 6-Dihydrouracil), EC 3.5.2.2
   5,6-dihydrouracil + Water => N-carbamoyl-beta-alaninate + proton  (cytosol)
   Genes: WP_001525573.1 or (WEO_RS01235 or WEO_RS15175)

7. Dihydropyrimidinase (Dihydrothymine), EC 3.5.2.2
   5,6-dihydrothymine + Water => 3-Ureidoisobutyrate + proton  (cytosol)
   Genes: WP_001525573.1 or (WEO_RS15175 or WEO_RS01235)

8. DUTP Diphosphatase, EC 3.6.1.-, 3.6.1.23, 3.6.1.9
   dUTP + Water => dUMP + proton + Diphosphate  (cytosol)
   Genes: (WEO_RS04125 or WP_000976070.1) or (WP_001305111.1 or WEO_RS06940 or WP_000892317.1)

9. 5-Methylcytosine aminohydrolase, EC 3.5.4.1
   5-Methylcytosine + Water + proton => Ammonium + Thymine  (cytosol)
   Genes: WEO_RS21235 or WP_001295811.1

10. Thymidine Phosphorylase, EC 2.4.2.2, 2.4.2.4
   hydrogenphosphate + Thymidine <=> 2-Deoxy-D-ribose 1-phosphate + Thymine  (cytosol)
   Genes: WEO_RS23060 or WP_000477822.1

11. 5-Nucleotidase (UMP), EC 3.1.3.5
   Water + UMP => hydrogenphosphate + Uridine  (cytosol)
   Genes: WEO_RS20650 or WEO_RS02470

12. 5-Nucleotidase (dCMP), EC 3.1.3.5, 3.1.3.89
   dCMP + Water => Deoxycytidine + hydrogenphosphate  (cytosol)
   Genes: WEO_RS20650 or WEO_RS02470

13. Deoxycytidine Deaminase, EC 3.5.4.5
   Deoxycytidine + Water + proton => Deoxyuridine + Ammonium  (cytosol)
   Genes: (WP_000553553.1 or WEO_RS11640) or WEO_RS20420

14. 5-Nucleotidase (CMP), EC 3.1.3.5, 3.1.3.91
   CMP + Water => Cytidine + hydrogenphosphate  (cytosol)
   Genes: WEO_RS02470 or WEO_RS20650

15. Cytidine Deaminase, EC 3.5.4.5
   Cytidine + Water + proton => Ammonium + Uridine  (cytosol)
   Genes: (WP_000553553.1 or WEO_RS11640) or WEO_RS20420

16. 5-Nucleotidase (dTMP), EC 3.1.3.35, 3.1.3.5, 3.1.3.89
   dTMP + Water => hydrogenphosphate + Thymidine  (cytosol)
   Genes: WEO_RS02470 or WEO_RS20650